# Cardiolipin Biosynthesis CL(12:0/i-16:0/i-16:0/i-22:0) (SMP0194310)

Organism: Homo sapiens
Category: Metabolite Pathway / Metabolic

## Summary
Cardiolipin (CL) is an important component of the inner mitochondrial membrane where it constitutes about 20% of the total lipid composition. It is essential for the optimal function of numerous enzymes that are involved in mitochondrial energy metabolism (Wikipedia). Cardiolipin biosynthesis occurs mainly in the mitochondria, but there also exists an alternative synthesis route for CDP-diacylglycerol that takes place in the endoplasmic reticulum. This second route may supplement this pathway. All membrane-localized enzymes are coloured dark green in the image. First, dihydroxyacetone phosphate (or glycerone phosphate) from glycolysis is used by the cytosolic enzyme glycerol-3-phosphate dehydrogenase [NAD(+)] to synthesize sn-glycerol 3-phosphate. Second, the mitochondrial outer membrane enzyme glycerol-3-phosphate acyltransferase esterifies an acyl-group to the sn-1 position of sn-glycerol 3-phosphate to form 1-acyl-sn-glycerol 3-phosphate (lysophosphatidic acid or LPA). Third, the enzyme 1-acyl-sn-glycerol-3-phosphate acyltransferase converts LPA into phosphatidic acid (PA or 1,2-diacyl-sn-glycerol 3-phosphate) by esterifying an acyl-group to the sn-2 position of the glycerol backbone. PA is then transferred to the inner mitochondrial membrane to continue cardiolipin synthesis. Fourth, magnesium-dependent phosphatidate cytidylyltransferase catalyzes the conversion of PA into CDP-diacylglycerol. Fifth, CDP-diacylglycerol--glycerol-3-phosphate 3-phosphatidyltransferase synthesizes phosphatidylglycerophosphate (PGP). Sixth, phosphatidylglycerophosphatase and protein-tyrosine phosphatase dephosphorylates PGP to form phosphatidylglycerol (PG). Last, cardiolipin synthase catalyzes the synthesis of cardiolipin by transferring a phosphatidyl group from a second CDP-diacylglycerol to PG. It requires a divalent metal cation cofactor.

## Reactions among these elements
1. Dihydroxyacetone phosphate + NADH => Glycerol 3-phosphate + NAD; enzyme: Glycerol-3-phosphate dehydrogenase [NAD(+)], cytoplasmic (GPD1)
2. Lauroyl-CoA + Glycerol 3-phosphate => Coenzyme A + LysoPA(12:0/0:0); enzyme: Glycerol-3-phosphate acyltransferase (GPAM), glycerol-3-phosphate acyltransferase

## Proteins
Glycerol-3-phosphate dehydrogenase [NAD(+)], cytoplasmic (GPD1, P21695); 1-Acyl-sn-glycerol-3-phosphate acyltransferase epsilon (AGPAT5, Q9NUQ2); Phosphatidate cytidylyltransferase 2 (CDS2, O95674); CDP-diacylglycerol--glycerol-3-phosphate 3-phosphatidyltransferase, mitochondrial (PGS1, Q32NB8); Phosphatidylglycerophosphatase and protein-tyrosine phosphatase 1 (PTPMT1, Q8WUK0); Cardiolipin synthase (CRLS1, Q9UJA2); Glycerol-3-phosphate acyltransferase

## Genes in the diagram
GPAM

## Metabolites
CDP-DG(i-16:0/i-22:0); Coenzyme A; Cytidine monophosphate; Cytidine triphosphate; Dihydroxyacetone phosphate; Glycerol 3-phosphate; Hydrogen Ion; Isohexadecanoyl-CoA; Lauroyl-CoA; LysoPA(12:0/0:0); NAD; NADH; PG(16:0/16:0); Phosphate; Pyrophosphate; Water

## References
PMID 16678169, PMID 21173190, PMID 22409430, PMID 16460752, PMID 24549054, PMID 7772607, PMID 14702039, PMID 17974005